Cardiolipin Biosynthesis CL(10:0(3-OH)/15:0/10:0(3-OH)/15:0) (SMP0672943)

Organism: Escherichia coli O157:H7
Category: Metabolite Pathway / Metabolic

Description
Phospholipids are membrane components in E. coli. The major phospholipids of E. coli are phosphatidylethanolamine, phosphatidylglycerol, and cardiolipin. All phospholipids contain sn-glycerol-3-phosphate esterified with fatty acids at the sn-1 and sn-2 positions. The reaction starts from a glycerone phosphate (dihydroxyacetone phosphate) produced in glycolysis. The glycerone phosphate is transformed into an sn-glycerol 3-phosphate (glycerol 3 phosphate) by NADPH-driven glycerol-3-phosphate dehydrogenase. sn-Glycerol 3-phosphate is transformed to a 1-acyl-sn-glycerol 3-phosphate (lysophosphatidic acid). This can be achieved by an sn-glycerol-3-phosphate acyltransferase that interacts either with a long-chain acyl-CoA or with an acyl-[acp]. The 1-acyl-sn-glycerol 3-phosphate is transformed into a 1,2-diacyl-sn-glycerol 3-phosphate (phosphatidic acid) through a 1-acylglycerol-3-phosphate O-acyltransferase. This compound is then converted into a CPD-diacylglycerol through a CTP phosphatidate cytididyltransferase. CPD-diacylglycerol can be transformed either into an L-1-phosphatidylserine or an L-1-phosphatidylglycerol-phosphate through a phosphatidylserine synthase or a phosphatidylglycerophosphate synthase, respectively. The L-1-phosphatidylserine transforms into L-1-phosphatidylethanolamine through a phosphatidylserine decarboxylase. On the other hand, L-1-phosphatidylglycerol-phosphate gets transformed into an L-1-phosphatidyl-glycerol through a phosphatidylglycerophosphatase. These 2 products combine to produce a cardiolipin and an ethanolamine. The L-1 phosphatidyl-glycerol can also interact with cardiolipin synthase resulting in a glycerol and a cardiolipin.

References
PMID 8041620, PMID 9278503, PMID 16738553, PMID 10074094, PMID 6251087, PMID 6997313, PMID 1557036, PMID 2995358, PMID 2002065, PMID 9205837, PMID 3042771, PMID 7610040, PMID 3003065, PMID 8195097, PMID 9097040, PMID 2846511, PMID 8940025